Porphyrin and chlorophyll metabolism in Herbaspirillum huttiense
Subsystem of 863372.38 (emmamglass/ProbioticsAndWomensHealth), a genome-scale metabolic model of Herbaspirillum huttiense. It holds 42 reactions and 57 genes.
The model file names no subsystems; reactions are grouped by the subsystem or pathway that their identifiers have in BiGG, VMH, KEGG or MetaCyc, so a group may be only a fragment of its pathway.
Gene identifiers with a prefix, such as hhf:E2K99_14110, appear to be sequence matches in KEGG and can belong to other species.

1. ATP:cobinamide Cobeta-adenosyltransferase, EC 2.5.1.17
   Cobinamide + ATP ⇌ Triphosphate + Adenosyl cobinamide  (cytosol)
   Genes: hhf:E2K99_14110 or hhf:E2K99_19575 or tto:Thethe_02117 or hau:Haur_1060

2. ATP:cob(I)yrinic acid-a,c-diamide Cobeta-adenosyltransferase, EC 2.5.1.17
   Cob(I)yrinate diamide + ATP ⇌ Adenosyl cobyrinate diamide + Triphosphate  (cytosol)
   Genes: hhf:E2K99_14110 or hhf:E2K99_19575 or tto:Thethe_02117 or hau:Haur_1060

3. Atp:Cob(I)Alamin Co-Beta-Adenosyltransferase, EC 2.5.1.17
   Cbl + ATP ⇌ Calomide + Triphosphate  (cytosol)
   Genes: hhf:E2K99_14110 or hhf:E2K99_19575 or tto:Thethe_02117 or hau:Haur_1060

4. Cobs, EC 2.7.8.26
   Adenosylcobinamide-GDP + alpha-Ribazole ⇌ H+ + GMP + Calomide  (cytosol)
   Genes: hhf:E2K99_09940

5. adenosylcobyric acid synthase (glutamine-hydrolysing), EC 6.3.5.10
   4 H2O + 4 ATP + 4 L-Glutamine + Adenosyl cobyrinate diamide ⇌ Adenosylcobyric acid + 4 ADP + 4 Phosphate + 4 L-Glutamate + 4 H+  (cytosol)
   Genes: hhf:E2K99_14080

6. Cobyrinate:L-Glutamine Amido-Ligase (Adp-Forming), EC 6.3.5.11
   2 H2O + 2 ATP + 2 L-Glutamine + Cobyrinate ⇌ 2 ADP + 2 Phosphate + 2 L-Glutamate + 2 H+ + Cob(II)yrinate diamide  (cytosol)
   Genes: hhf:E2K99_14105

7. rxn06887, EC 6.3.5.9
   2 H2O + 2 ATP + 2 L-Glutamine + Hydrogenobyrinate ⇌ 2 ADP + 2 Phosphate + 2 L-Glutamate + 2 H+ + Hydrogenobyrinate diamide  (cytosol)
   Genes: hhf:E2K99_14105

8. Hydrogenobyrinic-Acid-A,C-Diamide:Cobalt Cobalt-Ligase (Adp-Forming), EC 6.6.1.2
   Hydrogenobyrinate diamide + H2O + ATP + Co2+ ⇌ Cob(II)yrinate diamide + ADP + Phosphate + 5 H+  (cytosol)
   Genes: hhf:E2K99_14160

9. Adenosylcobinamide-Phosphate Synthase, EC 6.3.1.10
   (R)-1-Aminopropan-2-yl phosphate + Adenosylcobyric acid + ATP ⇌ Adenosyl cobinamide phosphate + ADP + Phosphate + H+  (cytosol)
   Genes: hhf:E2K99_14085 or thv:ADU37_CDS17790 or hhf:E2K99_07630 or hhf:E2K99_14090

10. rxn04413, EC 2.7.1.156
   GTP + Adenosyl cobinamide ⇌ GDP + H+ + Adenosyl cobinamide phosphate  (cytosol)
   Genes: hhf:E2K99_14095

11. Adenosyl cobinamide phosphate guanyltransferase, EC 2.7.7.62
   GTP + Adenosyl cobinamide phosphate ⇌ Adenosylcobinamide-GDP + PPi  (cytosol)
   Genes: hhf:E2K99_14095

12. Adenosyl cobinamide kinase, EC 2.7.1.156
   Adenosyl cobinamide + ATP ⇌ Adenosyl cobinamide phosphate + ADP + H+  (cytosol)
   Genes: hhf:E2K99_14095

13. adenosylcobyric acid:(R)-1-aminopropan-2-ol ligase (ADP-forming), EC 6.3.1.10
   1-Aminopropan-2-ol + ATP + Adenosylcobyric acid ⇌ ADP + Phosphate + H+ + Adenosyl cobinamide  (cytosol)
   Genes: hhf:E2K99_14085 or thv:ADU37_CDS17790 or hhf:E2K99_07630 or hhf:E2K99_14090

14. (S)-4-Amino-5-oxopentanoate 4,5-aminomutase, EC 5.4.3.8
   L-Glutamate1-semialdehyde ⇌ 5-Aminolevulinate  (cytosol)
   Genes: hhf:E2K99_19655 or snr:SNOUR_37845

15. 5-Aminolevulinate hydro-lyase(adding 5-aminolevulinate and, EC 4.2.1.24
   2 5-Aminolevulinate → 2 H2O + H+ + Porphobilinogen  (cytosol)
   Genes: hhf:E2K99_01010

16. (4-[2-carboxyethyl]-3-[carboxymethyl]pyrrol-2-yl)methyltransferase (hydrolysing), EC 2.5.1.61, 4.3.1.8
   4 Porphobilinogen + H2O → 4 NH3 + Hydroxymethylbilane  (cytosol)
   Genes: hhf:E2K99_14980

17. Hydroxymethylbilane hydro-lyase(cyclizing), EC 4.2.1.75
   Hydroxymethylbilane ⇌ H2O + UroporphyrinogenIII  (cytosol)
   Genes: hhf:E2K99_14975 or ial:IALB_0540

18. Uroporphyrinogen Methyltransferase, EC 2.1.1.107
   UroporphyrinogenIII + 2 S-Adenosyl-L-methionine ⇌ Precorrin 2 + 2 S-Adenosyl-homocysteine + H+  (cytosol)
   Genes: hhf:E2K99_15990 or xct:J151_02316 or hhf:E2K99_14970

19. S-Adenosyl-L-Methionine:Cobalt-Precorrin-5B (C1)-Methyltransferase, EC 2.1.1.195
   S-Adenosyl-L-methionine + Cobalt-precorrin 5B ⇌ Cobalt-precorrin 6 + S-Adenosyl-homocysteine + H+  (cytosol)
   Genes: fpr:FP2_02770 or pth:PTH_0951 or fpa:FPR_29210 or hhf:E2K99_14140 or fpra:CG447_11805

20. S-Adenosyl-L-methionine:precorrin-4 C20-methyltransferase, EC 2.1.1.130
   S-Adenosyl-L-methionine + Precorrin 2 ⇌ Precorrin 3A + S-Adenosyl-homocysteine + H+  (cytosol)
   Genes: hhf:E2K99_14135

21. S-adenosyl-L-methionine:cobalt-factor-II C20-methyltransferase, EC 2.1.1.151
   S-Adenosyl-L-methionine + Cobalt-precorrin 2 ⇌ Cobalt-factor III + S-Adenosyl-homocysteine + H+  (cytosol)
   Genes: hhf:E2K99_14135

22. S-adenosyl-L-methionine:precorrin-4 C11 methyltransferase, EC 2.1.1.133
   Precorrin 4 + S-Adenosyl-L-methionine ⇌ Precorrin 5 + S-Adenosyl-homocysteine + H+  (cytosol)
   Genes: hhf:E2K99_14130

23. Precorrin-4 C11-Methyltransferase, EC 2.1.1.133
   Cobalt-precorrin 4 + S-Adenosyl-L-methionine ⇌ S-Adenosyl-homocysteine + Cobalt-precorrin 5  (cytosol)
   Genes: hhf:E2K99_14130

24. S-Adenosyl-L-methionine:precorrin-3B C17-methyltransferase, EC 2.1.1.131
   Precorrin 3B + S-Adenosyl-L-methionine ⇌ Precorrin 4 + S-Adenosyl-homocysteine + 2 H+  (cytosol)
   Genes: dku:Desku_1462

25. precorrin-3B C17-methyltransferase, EC 2.1.1.131
   Cobalt-precorrin 3 + S-Adenosyl-L-methionine ⇌ Cobalt-precorrin 4 + S-Adenosyl-homocysteine + H+  (cytosol)
   Genes: dku:Desku_1462

26. Cobalt-Precorrin5A Hydrolase, EC 3.7.1.12
   Cobalt-precorrin 5 + H2O ⇌ Cobalt-precorrin 5B + H+ + Acetaldehyde  (cytosol)
   Genes: hhf:E2K99_14125

27. Uroporphyrinogen Iii Decarboxylase, EC 4.1.1.37
   4 H+ + UroporphyrinogenIII → 4 CO2 + CoproporphyrinogenIII  (cytosol)
   Genes: hhf:E2K99_22485

28. Coproporphyrinogen Iii Oxidase, EC 1.3.3.3
   CoproporphyrinogenIII + O2 + 2 H+ → ProtoporphyrinogenIX + 2 H2O + 2 CO2  (cytosol)
   Genes: hhf:E2K99_18125

29. Coproporphyrinogen-Iii:S-Adenosyl-L-Methionine Oxidoreductase(Decarboxylating), EC 1.3.98.3, 1.3.99.22
   2 S-Adenosyl-L-methionine + CoproporphyrinogenIII ⇌ 2 5'-Deoxyadenosine + 2 CO2 + 2 L-Methionine + ProtoporphyrinogenIX  (cytosol)
   Genes: hhf:E2K99_16465 or sti:Sthe_2394

30. precorrin-8X methylmutase, EC 5.4.1.2, 5.4.99.60
   Cobalt-precorrin 8 ⇌ Cobyrinate + H+  (cytosol)
   Genes: hhf:E2K99_14145

31. Precorrin 8X 11,12-methylmutase, EC 5.4.1.2, 5.4.99.61
   Precorrin 8 + 3 H+ ⇌ Hydrogenobyrinate  (cytosol)
   Genes: hhf:E2K99_14145

32. Anaerobic Cobalt Chelatase, EC 4.99.1.3
   Co2+ + Sirohydrochlorin ⇌ Cobalt-precorrin 2 + 2 H+  (cytosol)
   Genes: kal:KALB_1452 or hhf:E2K99_16000 or cfus:CYFUS_006241

33. Ferroxidase, Iron Ii:Oxygen Oxidoreductase, EC 1.16.3.1
   4 Fe2+ + O2 + 4 H+ ⇌ 4 fe3 + 2 H2O  (cytosol)
   Genes: magx:XM1_2201 or mmas:MYMAC_001868 or dvn:HQ394_11640 or hhf:E2K99_05800 or hhf:E2K99_03780

34. RXN-10642, EC 4.1.1.37
   UroporphyrinogenI + 4 H+ → CoproporphyrinogenI + 4 CO2  (cytosol)
   Genes: hhf:E2K99_22485

35. CobT, EC 2.4.2.21
   Dimethylbenzimidazole + Nicotinate ribonucleotide ⇌ H+ + Niacin + alpha-Ribazole 5'-phosphate  (cytosol)
   Genes: bpl:BURPS1106A_1037 or haxi:HAALTHF_42550n or bpsa:BBU_1201 or hhf:E2K99_09935

36. alpha-ribazole 5-phosphate phosphatase, EC 3.1.3.73
   alpha-Ribazole 5'-phosphate + H2O → alpha-Ribazole + Phosphate  (cytosol)
   Genes: sci:B446_12040 or kre:GWK63_00375 or hhf:E2K99_09945

37. RXN-5285, EC 1.3.1.33
   Divinylprotochlorophyllide + NADPH + H+ ⇌ Divinyl chlorophyllide a + NADP  (cytosol)
   Genes: cgc:Cyagr_2400

38. Magnesium-protoporphyrin IX chelatase, EC 6.6.1.1
   Mg + Protoporphyrin + H2O + ATP ⇌ Mg-protoporphyrin IX + ADP + Phosphate + 3 H+  (cytosol)
   Genes: hhf:E2K99_14155 or paut:Pdca_14000

39. FCLT, EC 4.99.1.1
   Protoporphyrin + Fe2+ ⇌ Heme + 2 H+  (cytosol)
   Genes: hhf:E2K99_03410

40. Heme O Biosynthesis, EC 2.5.1.-
   H2O + Heme + Farnesyldiphosphate ⇌ hemeO + PPi + H+  (cytosol)
   Genes: hhf:E2K99_21500

41. Chlorophyllide-a:NADP+ 7,8-oxidoreductase, EC 1.3.1.33
   Chlorophyllide + NADP ⇌ Protochlorophyllide + NADPH + H+  (cytosol)
   Genes: cgc:Cyagr_2400

42. Atp-Dependent Ferredoxin:Protochlorophyllide-A 7,8-Oxidoreductase, EC 1.18.-.-, 1.3.7.7
   H2O + ATP + H+ + Protochlorophyllide ⇌ ADP + Phosphate + Chlorophyllide  (cytosol)
   Genes: pns:A9D12_01375